Tropane, piperidine and pyridine alkaloid biosynthesis in Maricaulis maris (strain MCS10)
Subsystem of Path2Models BMID000000141864, a genome-scale metabolic model of Maricaulis maris (strain MCS10). It holds 4 reactions and 2 genes.
The model assigns no subsystems; reactions are grouped by the KEGG pathway of their KEGG reaction, so a group may be only a fragment of its pathway. Arrows are two-way because the pipeline did not curate directions.

- 2-oxoglutarate + L-phenylalanine ⇌ keto-phenylpyruvate + L-glutamate in the intracellular. L-Phenylalanine:2-oxoglutarate aminotransferase (EC 2.6.1.1, 2.6.1.24, 2.6.1.42, 2.6.1.5, 2.6.1.57, 2.6.1.58, 2.6.1.60, 2.6.1.7, 2.6.1.9), encoded by Mmar10_2379 or Mmar10_2149.
- pyruvate + L-phenylalanine ⇌ keto-phenylpyruvate + L-alanine zwitterion in the intracellular. L-phenylalanine:pyruvate aminotransferase (EC 2.6.1.58), encoded by Mmar10_2149 or Mmar10_2379.
- H2O + L-lysinium(1+) + NAD(+) ⇌ H(+) + NADH(2-) + NH4(+) + allysine zwitterion in the intracellular. L-Lysine:NAD+ 6-oxidoreductase (deaminating) (EC 1.4.1.18), no gene assigned.
- H(+) + H2O + L-1-piperideine-6-carboxylate ⇌ allysine zwitterion in the intracellular. (S)-2-Amino-6-oxohexanoate hydro-lyase (spontaneous) (EC 1.4.1.18), no gene assigned.

Genes: Mmar10_2379, Mmar10_2149